# Proteasome - Actinoplanes sp. OR16
KEGG pathway acte03050
Organism: Actinoplanes sp. OR16 (Prokaryotes > Bacteria > Actinomycetota > Actinoplanes)
The steps and any description are KEGG's general ones. This genome's genes are matched to them by orthology.
Only part of this genome's gene assignments is listed here.
Class: Genetic Information Processing > Folding, sorting and degradation

Genes
- prcA (ACTI_78820): (GenBank) proteasome subunit alpha [K03432; EC 3.4.25.1]
- prcB (ACTI_78830): (GenBank) proteasome subunit beta [K03433; EC 3.4.25.1]
- arc (ACTI_78880): proteasome-associated ATPase [K13527]
